Tryptophan metabolism in an organism or community that the file does not name
Subsystem of FNED7-bin-7_model_KBase_model (celawson87/reverseEcology), a genome-scale metabolic model of an organism or community that the file does not name. It holds 4 reactions and 3 genes.
The model file names no subsystems; reactions are grouped by the subsystem or pathway that their identifiers have in BiGG, VMH, KEGG or MetaCyc, so a group may be only a fragment of its pathway.

- 4 O2 + 2 3-Hydroxyanthranilate <=> 2 H2O2 + 2 H+ + 2 O2- + Cinnavalininate in the cytosol_0. Hydorogen-peroxide:hydrogen-peroxide oxidoreductase (EC 1.11.1.21, 1.11.1.6), encoded by FNED7-bin-7.genome.CDS.202 or FNED7-bin-7.genome.CDS.629.
- CO2 + 5-Hydroxykynurenamine <=> H+ + 5-Hydroxykynurenine in the cytosol_0. 5-Hydroxykynurenamine decarboxy-lyase (EC 4.1.1.28), encoded by FNED7-bin-7.genome.CDS.722.
- L-Tryptophan + H+ => CO2 + Tryptamine in the cytosol_0. L-Tryptophan decarboxy-lyase (EC 4.1.1.105, 4.1.1.28), encoded by FNED7-bin-7.genome.CDS.722.
- H+ + 5-Hydroxy-L-tryptophan <=> CO2 + Serotonin in the cytosol_0. 5-Hydroxy-L-tryptophan decarboxy-lyase (EC 4.1.1.28), encoded by FNED7-bin-7.genome.CDS.722.

Genes: FNED7-bin-7.genome.CDS.202, FNED7-bin-7.genome.CDS.629, FNED7-bin-7.genome.CDS.722